lysine synthesis in an organism or community that the file does not name
Subsystem of Model Exported from COBRA Toolbox (emilpaulitz/PCM), a genome-scale metabolic model of an organism or community that the file does not name. It holds 3 reactions and 8 genes.

1. Tetrahydrodipicolinate synthase, EC 4.3.3.7
   Pyruvate + Aspartate 4-semialdehyde => H2O, water + H+, proton + (2S,4S)-4-Hydroxy-2,3,4,5-tetrahydrodipicolinate  (chloroplast)
   Genes: LOC122001893 or LOC122006169 or LOC122038417

2. DAP aminotransferase, EC 2.6.1.83
   H2O, water + Glutamate + H+, proton + 2,3,4,5-Tetrahydrodipicolinate => alpha-Ketoglutarate, 2-Oxoglutarate + Diaminopimelate  (chloroplast)
   Genes: LOC121970303 or LOC121975392 or LOC122042237 or LOC122046768

3. DAP decarboxylase, EC 4.1.1.20
   H+, proton + meso-Diaminopimelate => CO2, carbon dioxide + Lysine  (chloroplast)
   Genes: LOC122008655